A KEGG organism pathway
Organism: Halobacterium sp. NMX12-1 (Prokaryotes > Archaea > Methanobacteriota > Halobacterium)
Genes are placed on KEGG's reference pathway by orthology. The organism may not use every step.
Only part of this genome's gene assignments is listed here.

Interactions and regulation (reference wiring, genes placed by orthology)
  Key: -> activation, -| inhibition, => induced expression, =| repressed expression, --- binding, -+- dissociation, ..> indirect effect, -/- lost interaction, ... state change.
  Orthophosphate is linked to the complex of ABSL23_00745 [pstA] + pstC + ABSL23_01390 [pstS]/ABSL23_13370 [pstS] (relation type not given)
  Orthophosphoric monoester is linked to the complex of phnC + phnE + ABSL23_02850 [phnD] (relation type not given)
  Betaine/Choline/L-Proline is linked to ABSL23_00230 [opuC] (relation type not given)
  L-Valine/L-Leucine/L-Isoleucine is linked to the complex of ABSL23_12020 [livM] + ABSL23_08570 [livK]/ABSL23_12010 [livK] (relation type not given)
  D-Glucose/D-Mannose is linked to ABSL23_11565 [gtsC] (relation type not given)
  Biotin is linked to ABSL23_01080 [ecfT] (relation type not given)
  sn-Glycerol 3-phosphate is linked to ABSL23_11780 [ugpE] (relation type not given)

Genes
  ABSL23_12020: branched-chain amino acid ABC transporter permease [K01998]
  ABSL23_08570: ABC transporter substrate-binding protein [K01999]
  ABSL23_12010: ABC transporter substrate-binding protein [K01999]
  pstC (ABSL23_00740): phosphate transport system permease protein [K02037]
  pstC (ABSL23_01395): phosphate transport system permease protein [K02037]
  pstC (ABSL23_07640): phosphate transport system permease protein [K02037]
  ABSL23_00745: ABC transporter permease subunit [K02038]
  ABSL23_01390: PstS family phosphate ABC transporter substrate-binding protein [K02040]
  ABSL23_13370: substrate-binding domain-containing protein [K02040]
  phnC (ABSL23_02845): phosphonate transport system ATP-binding protein [K02041; EC 7.3.2.2]
  phnC (ABSL23_06610): phosphonate transport system ATP-binding protein [K02041; EC 7.3.2.2]
  phnE (ABSL23_02840): phosphonate transport system permease protein [K02042]
  phnE (ABSL23_06600): phosphonate transport system permease protein [K02042]
  phnE (ABSL23_06605): phosphonate transport system permease protein [K02042]
  ABSL23_02850: PhnD/SsuA/transferrin family substrate-binding protein [K02044]
  ABSL23_11780: carbohydrate ABC transporter permease [K05815]
  ABSL23_00230: glycine betaine ABC transporter substrate-binding protein [K05845]
  ABSL23_01080: energy-coupling factor transporter transmembrane component T [K16785]
  ABSL23_11565: carbohydrate ABC transporter permease [K17317]
  ABSL23_00105: ABC transporter permease subunit [K19341]

This pathway is ABC transporters - Halobacterium sp. NMX12-1.
KEGG pathway hanx02010
Class: Environmental Information Processing > Membrane transport
